Metabolic pathways - Desulfarculus baarsii (part 2 of 6)
KEGG pathway dbr01100
Organism: Desulfarculus baarsii (Prokaryotes > Bacteria > Thermodesulfobacteriota > Desulfarculus)
Genes are placed on KEGG's reference pathway by orthology. The organism may not use every step.

NAD biosynthesis, aspartate => quinolinate => NAD (module M00115, complete in this genome)
1. L-Aspartate <=> Iminoaspartate. L-Aspartate + Oxygen <=> Iminoaspartate + Hydrogen peroxide (R00481, EC 1.4.3.16). Catalysed by L-aspartate oxidase: Deba_0026.
2. Iminoaspartate <=> Quinolinate. Quinolinate + 2 H2O + Orthophosphate <=> Iminoaspartate + Glycerone phosphate (R04292, EC 2.5.1.72). Catalysed by quinolinate synthase: Deba_0028.
3. Quinolinate <=> Nicotinate D-ribonucleotide. Nicotinate D-ribonucleotide + Diphosphate + CO2 <=> Quinolinate + 5-Phospho-alpha-D-ribose 1-diphosphate (R03348, EC 2.4.2.19). Catalysed by nicotinate-nucleotide pyrophosphorylase (carboxylating): Deba_0027.
4. Nicotinate D-ribonucleotide <=> Deamino-NAD+. ATP + Nicotinate D-ribonucleotide <=> Diphosphate + Deamino-NAD+ (R03005, EC 2.7.7.18). Catalysed by nicotinate-nucleotide adenylyltransferase: Deba_2404.
5. Deamino-NAD+ <=> NAD+. ATP + Deamino-NAD+ + L-Glutamine + H2O <=> AMP + Diphosphate + NAD+ + L-Glutamate (R00257, EC 6.3.5.1). Catalysed by NAD+ synthase (glutamine-hydrolysing): Deba_1154.

Pantothenate biosynthesis, valine/L-aspartate => pantothenate (module M00119, complete in this genome)
1. L-Valine <=> 3-Methyl-2-oxobutanoic acid. Reaction R01214 (Deba_0847), as in step 5 of module M00019.
2. 3-Methyl-2-oxobutanoic acid <=> 2-Dehydropantoate. 5,10-Methylenetetrahydrofolate + 3-Methyl-2-oxobutanoic acid + H2O <=> Tetrahydrofolate + 2-Dehydropantoate (R01226, EC 2.1.2.11). Catalysed by 3-methyl-2-oxobutanoate hydroxymethyltransferase: Deba_1326.
3. 2-Dehydropantoate <=> (R)-Pantoate. (R)-Pantoate + NADP+ <=> 2-Dehydropantoate + NADPH + H+ (R02472, EC 1.1.1.169). Catalysed by 2-dehydropantoate 2-reductase: Deba_1325, Deba_2146.
4. New starting compound: L-Aspartate <=> beta-Alanine. L-Aspartate <=> beta-Alanine + CO2 (R00489, EC 4.1.1.11). Catalysed by aspartate 1-decarboxylase: Deba_0938.
5. (R)-Pantoate + beta-Alanine <=> Pantothenate. ATP + (R)-Pantoate + beta-Alanine <=> AMP + Diphosphate + Pantothenate (R02473, EC 6.3.2.1). Catalysed by pantoate--beta-alanine ligase: Deba_0939.

Coenzyme A biosynthesis, pantothenate => CoA (module M00120, complete in this genome)
1. Pantothenate <=> D-4'-Phosphopantothenate. ATP + Pantothenate <=> ADP + D-4'-Phosphopantothenate (R03018, EC 2.7.1.33). Catalysed by type III pantothenate kinase: Deba_0767.
2. D-4'-Phosphopantothenate <=> (R)-4'-Phosphopantothenoyl-L-cysteine. CTP + D-4'-Phosphopantothenate + L-Cysteine <=> CMP + Diphosphate + (R)-4'-Phosphopantothenoyl-L-cysteine (R04231, EC 6.3.2.5). Catalysed by phosphopantothenoylcysteine decarboxylase / phosphopantothenate---cysteine ligase: Deba_1219.
3. (R)-4'-Phosphopantothenoyl-L-cysteine <=> Pantetheine 4'-phosphate. (R)-4'-Phosphopantothenoyl-L-cysteine <=> Pantetheine 4'-phosphate + CO2 (R03269, EC 4.1.1.36). Catalysed by phosphopantothenoylcysteine decarboxylase / phosphopantothenate---cysteine ligase: Deba_1219.
4. Pantetheine 4'-phosphate <=> Dephospho-CoA. ATP + Pantetheine 4'-phosphate <=> Diphosphate + Dephospho-CoA (R03035, EC 2.7.7.3). Catalysed by pantetheine-phosphate adenylyltransferase: Deba_0756.
5. Dephospho-CoA <=> CoA. ATP + Dephospho-CoA <=> ADP + CoA (R00130, EC 2.7.1.24). Catalysed by dephospho-CoA kinase: Deba_0733.

Biotin biosynthesis, pimeloyl-ACP/CoA => biotin (module M00123, complete in this genome)
1. Pimeloyl-[acyl-carrier protein] <=> 8-Amino-7-oxononanoate. Pimeloyl-[acyl-carrier protein] + L-Alanine <=> 8-Amino-7-oxononanoate + Acyl-carrier protein + CO2 (R10124, EC 2.3.1.47). Catalysed by 8-amino-7-oxononanoate synthase: Deba_0607.
2. New starting compound: Pimeloyl-CoA <=> 8-Amino-7-oxononanoate. Pimeloyl-CoA + L-Alanine <=> 8-Amino-7-oxononanoate + CoA + CO2 (R03210, EC 2.3.1.47). Catalysed by 8-amino-7-oxononanoate synthase: Deba_0607.
3. 8-Amino-7-oxononanoate <=> 7,8-Diaminononanoate. S-Adenosyl-L-methionine + 8-Amino-7-oxononanoate <=> S-Adenosyl-4-methylthio-2-oxobutanoate + 7,8-Diaminononanoate (R03231, EC 2.6.1.62). Catalysed by adenosylmethionine---8-amino-7-oxononanoate aminotransferase: Deba_0606.
4. 7,8-Diaminononanoate <=> Dethiobiotin. ATP + 7,8-Diaminononanoate + CO2 <=> ADP + Orthophosphate + Dethiobiotin (R03182, EC 6.3.3.3). Catalysed by dethiobiotin synthetase: Deba_0608.
5. Dethiobiotin <=> Biotin. Dethiobiotin + Sulfur donor + 2 S-Adenosyl-L-methionine + 2 e- + 2 H+ <=> Biotin + 2 L-Methionine + 2 5'-Deoxyadenosine (R01078, EC 2.8.1.6). Catalysed by biotin synthase: Deba_0605.

Thiamine biosynthesis, archaea, AIR (+ NAD+) => TMP/TPP (module M00896, complete in this genome)
1. Glycine + NAD+ <=> ADP-5-ethyl-4-methylthiazole-2-carboxylate. NAD+ + Glycine + Hydrogen sulfide <=> Nicotinamide + ADP-5-ethyl-4-methylthiazole-2-carboxylate + 3 H2O (R12026, EC 2.4.2.59). Catalysed by sulfide-dependent adenosine diphosphate thiazole synthase: Deba_1981.
2. ADP-5-ethyl-4-methylthiazole-2-carboxylate <=> 2-(2-Carboxy-4-methylthiazol-5-yl)ethyl phosphate. Reaction R10711. No gene is listed for this step.
3. New starting compound: Aminoimidazole ribotide <=> 4-Amino-2-methyl-5-(phosphooxymethyl)pyrimidine. Aminoimidazole ribotide + S-Adenosyl-L-methionine <=> 4-Amino-2-methyl-5-(phosphooxymethyl)pyrimidine + 5'-Deoxyadenosine + L-Methionine + Formate + CO (R03472, EC 4.1.99.17). Catalysed by phosphomethylpyrimidine synthase: Deba_0206.
4. 4-Amino-2-methyl-5-(phosphooxymethyl)pyrimidine <=> 4-Amino-5-hydroxymethyl-2-methylpyrimidine diphosphate. ATP + 4-Amino-2-methyl-5-(phosphooxymethyl)pyrimidine <=> ADP + 4-Amino-5-hydroxymethyl-2-methylpyrimidine diphosphate (R04509, EC 2.7.4.7). Catalysed by hydroxymethylpyrimidine/phosphomethylpyrimidine kinase: Deba_0205.
5. 4-Amino-5-hydroxymethyl-2-methylpyrimidine diphosphate + 2-(2-Carboxy-4-methylthiazol-5-yl)ethyl phosphate <=> Thiamin monophosphate. 4-Amino-5-hydroxymethyl-2-methylpyrimidine diphosphate + 2-(2-Carboxy-4-methylthiazol-5-yl)ethyl phosphate <=> Thiamin monophosphate + Diphosphate + CO2 (R10712, EC 2.5.1.3). Catalysed by thiamine-phosphate pyrophosphorylase: Deba_2987.
6. Thiamin monophosphate <=> Thiamin diphosphate. ATP + Thiamin monophosphate <=> ADP + Thiamin diphosphate (R00617, EC 2.7.4.16). Catalysed by thiamine-monophosphate kinase: Deba_2436.

Adenine ribonucleotide biosynthesis, IMP => ADP,ATP (module M00049, complete in this genome)
1. IMP <=> N6-(1,2-Dicarboxyethyl)-AMP. GTP + IMP + L-Aspartate <=> GDP + Orthophosphate + N6-(1,2-Dicarboxyethyl)-AMP (R01135, EC 6.3.4.4). Catalysed by adenylosuccinate synthase: Deba_1309.
2. N6-(1,2-Dicarboxyethyl)-AMP <=> AMP. N6-(1,2-Dicarboxyethyl)-AMP <=> Fumarate + AMP (R01083, EC 4.3.2.2). Catalysed by adenylosuccinate lyase: Deba_0652.
3. AMP <=> ADP. ATP + AMP <=> 2 ADP (R00127, EC 2.7.4.3). Catalysed by adenylate kinase: Deba_2917.
4. ADP <=> ATP. ATP + NDP <=> ADP + Nucleoside triphosphate (R00331, EC 2.7.4.6). Catalysed by nucleoside-diphosphate kinase: Deba_2437.

Polyamine biosynthesis, arginine => agmatine => putrescine => spermidine (module M00133, complete in this genome)
1. L-Arginine <=> Agmatine. L-Arginine <=> Agmatine + CO2 (R00566, EC 4.1.1.19). Catalysed by arginine decarboxylase: Deba_0143.
2. Agmatine <=> Putrescine. Agmatine + H2O <=> Putrescine + Urea (R01157, EC 3.5.3.11). Catalysed by agmatinase: Deba_0052.
3. New starting compound: S-Adenosyl-L-methionine <=> S-Adenosylmethioninamine. S-Adenosyl-L-methionine + H+ <=> S-Adenosylmethioninamine + CO2 (R00178, EC 4.1.1.50). Catalysed by S-adenosylmethionine decarboxylase: Deba_3110.
4. S-Adenosylmethioninamine + Putrescine <=> Spermidine. S-Adenosylmethioninamine + Putrescine <=> 5'-Methylthioadenosine + Spermidine (R01920, EC 2.5.1.16). Catalysed by spermidine synthase: Deba_0584, Deba_3109.

CMP-KDO biosynthesis, ribulose-5P => CMP-KDO (module M00063, complete in this genome)
1. D-Ribulose 5-phosphate <=> D-Arabinose 5-phosphate. D-Arabinose 5-phosphate <=> D-Ribulose 5-phosphate (R01530, EC 5.3.1.13). Catalysed by arabinose-5-phosphate isomerase: Deba_3124.
2. D-Arabinose 5-phosphate <=> 3-Deoxy-D-manno-octulosonate 8-phosphate. 3-Deoxy-D-manno-octulosonate 8-phosphate + Orthophosphate <=> Phosphoenolpyruvate + D-Arabinose 5-phosphate + H2O (R03254, EC 2.5.1.55). Catalysed by 2-dehydro-3-deoxyphosphooctonate aldolase (KDO 8-P synthase): Deba_1474.
3. 3-Deoxy-D-manno-octulosonate 8-phosphate <=> 3-Deoxy-D-manno-octulosonate. 3-Deoxy-D-manno-octulosonate 8-phosphate + H2O <=> 3-Deoxy-D-manno-octulosonate + Orthophosphate (R03350, EC 3.1.3.45). Catalysed by 3-deoxy-D-manno-octulosonate 8-phosphate phosphatase (KDO 8-P phosphatase): Deba_0078, Deba_1473.
4. 3-Deoxy-D-manno-octulosonate <=> CMP-3-deoxy-D-manno-octulosonate. CTP + 3-Deoxy-D-manno-octulosonate <=> Diphosphate + CMP-3-deoxy-D-manno-octulosonate (R03351, EC 2.7.7.38). Catalysed by 3-deoxy-manno-octulosonate cytidylyltransferase (CMP-KDO synthetase): Deba_0658.

Leucine biosynthesis, 2-oxoisovalerate => 2-oxoisocaproate (module M00432, complete in this genome)
1. 3-Methyl-2-oxobutanoic acid + Acetyl-CoA <=> alpha-Isopropylmalate. alpha-Isopropylmalate + CoA <=> Acetyl-CoA + 3-Methyl-2-oxobutanoic acid + H2O (R01213, EC 2.3.3.13). Catalysed by 2-isopropylmalate synthase: Deba_0753, Deba_0943.
2. alpha-Isopropylmalate => (2R,3S)-3-Isopropylmalate. alpha-Isopropylmalate <=> 2-Isopropylmaleate + H2O (R03968, EC 4.2.1.33). Catalysed by 3-isopropylmalate/(R)-2-methylmalate dehydratase large subunit: Deba_0339; 3-isopropylmalate/(R)-2-methylmalate dehydratase small subunit: Deba_0341. Then: (2R,3S)-3-Isopropylmalate <=> 2-Isopropylmaleate + H2O (R04001, EC 4.2.1.33). Catalysed by 3-isopropylmalate/(R)-2-methylmalate dehydratase large subunit: Deba_0339; 3-isopropylmalate/(R)-2-methylmalate dehydratase small subunit: Deba_0341.
3. (2R,3S)-3-Isopropylmalate <=> 4-Methyl-2-oxopentanoate. (2R,3S)-3-Isopropylmalate + NAD+ <=> (2S)-2-Isopropyl-3-oxosuccinate + NADH + H+ (R04426, EC 1.1.1.85). Catalysed by 3-isopropylmalate dehydrogenase: Deba_0342. Then: 4-Methyl-2-oxopentanoate + CO2 <=> (2S)-2-Isopropyl-3-oxosuccinate (R01652). Non-enzymatic.

Dissimilatory sulfate reduction, sulfate => H2S (module M00596, complete in this genome)
1. Sulfate <=> Adenylyl sulfate. ATP + Sulfate <=> Diphosphate + Adenylyl sulfate (R00529, EC 2.7.7.4). Catalysed by sulfate adenylyltransferase: Deba_0424.
2. Adenylyl sulfate <=> Sulfite. AMP + Sulfite + FAD <=> Adenylyl sulfate + FADH2 (R08553, EC 1.8.99.2). Catalysed by adenylylsulfate reductase, subunit A: Deba_0982; adenylylsulfate reductase, subunit B: Deba_0981.
3. Sulfite <=> Protein-trisulfide. Protein-trisulfide + NAD+ + 3 H2O <=> Protein dithiol + Sulfite + NADH + H+ (R00861, EC 1.8.1.22). Catalysed by dissimilatory sulfite reductase alpha subunit: Deba_0960; dissimilatory sulfite reductase beta subunit: Deba_0959.
4. Protein-trisulfide <=> Hydrogen sulfide. Hydrogen sulfide + Protein dithiol + 2 p-Benzoquinone <=> Protein-trisulfide + 2 Hydroquinone (R13227, EC 1.8.5.10). Catalysed by [DsrC]-trisulfide reductase subunit M: Deba_0564; [DsrC]-trisulfide reductase subunit K: Deba_0565; [DsrC]-trisulfide reductase subunit J: Deba_0566; [DsrC]-trisulfide reductase subunit O: Deba_0567; [DsrC]-trisulfide reductase subunit P: Deba_0568.

dTDP-L-Rha biosynthesis, Glc-1P => dTDP-L-Rha (module M00793, complete in this genome)
1. D-Glucose 1-phosphate <=> dTDP-glucose. dTTP + D-Glucose 1-phosphate <=> Diphosphate + dTDP-glucose (R02328, EC 2.7.7.24). Catalysed by glucose-1-phosphate thymidylyltransferase: Deba_2290.
2. dTDP-glucose <=> dTDP-4-oxo-6-deoxy-D-glucose. dTDP-glucose <=> dTDP-4-oxo-6-deoxy-D-glucose + H2O (R06513, EC 4.2.1.46). Catalysed by dTDP-glucose 4,6-dehydratase: Deba_2288.
3. dTDP-4-oxo-6-deoxy-D-glucose <=> dTDP-4-dehydro-beta-L-rhamnose (R06514, EC 5.1.3.13). Catalysed by dTDP-4-dehydrorhamnose 3,5-epimerase: Deba_2291.
4. dTDP-4-dehydro-beta-L-rhamnose <=> dTDP-L-rhamnose. dTDP-L-rhamnose + NADP+ <=> dTDP-4-dehydro-beta-L-rhamnose + NADPH + H+ (R02777, EC 1.1.1.133). Catalysed by dTDP-4-dehydrorhamnose reductase: Deba_1026, Deba_2289.

Thiamine salvage pathway, HMP/HET => TMP (module M00899, complete in this genome)
1. 5-(2-Hydroxyethyl)-4-methylthiazole <=> 4-Methyl-5-(2-phosphooxyethyl)thiazole. ATP + 5-(2-Hydroxyethyl)-4-methylthiazole <=> ADP + 4-Methyl-5-(2-phosphooxyethyl)thiazole (R04448, EC 2.7.1.50). Catalysed by hydroxyethylthiazole kinase: Deba_2988.
2. New starting compound: 4-Amino-5-hydroxymethyl-2-methylpyrimidine <=> 4-Amino-2-methyl-5-(phosphooxymethyl)pyrimidine. ATP + 4-Amino-5-hydroxymethyl-2-methylpyrimidine <=> ADP + 4-Amino-2-methyl-5-(phosphooxymethyl)pyrimidine (R03471, EC 2.7.1.49). Catalysed by hydroxymethylpyrimidine/phosphomethylpyrimidine kinase: Deba_0205.
3. 4-Amino-2-methyl-5-(phosphooxymethyl)pyrimidine <=> 4-Amino-5-hydroxymethyl-2-methylpyrimidine diphosphate. Reaction R04509 (Deba_0205), as in step 4 of module M00896.
4. 4-Amino-5-hydroxymethyl-2-methylpyrimidine diphosphate + 4-Methyl-5-(2-phosphooxyethyl)thiazole <=> Thiamin monophosphate. 4-Amino-5-hydroxymethyl-2-methylpyrimidine diphosphate + 4-Methyl-5-(2-phosphooxyethyl)thiazole <=> Diphosphate + Thiamin monophosphate (R03223, EC 2.5.1.3). Catalysed by thiamine-phosphate pyrophosphorylase: Deba_2987.

C10-C20 isoprenoid biosynthesis, bacteria (module M00364, complete in this genome)
1. Dimethylallyl diphosphate + Isopentenyl diphosphate <=> Geranyl diphosphate. Dimethylallyl diphosphate + Isopentenyl diphosphate <=> Diphosphate + Geranyl diphosphate (R01658, EC 2.5.1.1). Catalysed by geranylgeranyl diphosphate synthase, type II: Deba_1928.
2. Geranyl diphosphate + Isopentenyl diphosphate <=> trans,trans-Farnesyl diphosphate. Geranyl diphosphate + Isopentenyl diphosphate <=> Diphosphate + trans,trans-Farnesyl diphosphate (R02003, EC 2.5.1.10). Catalysed by geranylgeranyl diphosphate synthase, type II: Deba_1928.
3. trans,trans-Farnesyl diphosphate + Isopentenyl diphosphate <=> Geranylgeranyl diphosphate. trans,trans-Farnesyl diphosphate + Isopentenyl diphosphate <=> Diphosphate + Geranylgeranyl diphosphate (R02061, EC 2.5.1.29). Catalysed by geranylgeranyl diphosphate synthase, type II: Deba_1928.

Proline biosynthesis, glutamate => proline (module M00015, complete in this genome)
1. L-Glutamate <=> L-Glutamyl 5-phosphate. ATP + L-Glutamate <=> ADP + L-Glutamyl 5-phosphate (R00239, EC 2.7.2.11). Catalysed by glutamate 5-kinase: Deba_2402.
2. L-Glutamyl 5-phosphate <=> L-Glutamate 5-semialdehyde. L-Glutamate 5-semialdehyde + Orthophosphate + NADP+ <=> L-Glutamyl 5-phosphate + NADPH + H+ (R03313, EC 1.2.1.41). Catalysed by glutamate-5-semialdehyde dehydrogenase: Deba_2403.
3. L-Glutamate 5-semialdehyde <=> (S)-1-Pyrroline-5-carboxylate. L-Glutamate 5-semialdehyde <=> (S)-1-Pyrroline-5-carboxylate + H2O (R03314). Non-enzymatic.
4. (S)-1-Pyrroline-5-carboxylate <=> L-Proline. L-Proline + NADP+ <=> (S)-1-Pyrroline-5-carboxylate + NADPH + H+ (R01251, EC 1.5.1.2). Catalysed by pyrroline-5-carboxylate reductase: Deba_1213.

Pyruvate oxidation, pyruvate => acetyl-CoA (module M00307, complete in this genome)
1. Pyruvate + Thiamin diphosphate => 2-(alpha-Hydroxyethyl)thiamine diphosphate. Pyruvate + Thiamin diphosphate <=> 2-(alpha-Hydroxyethyl)thiamine diphosphate + CO2 (R00014, EC 2.2.1.6). Catalysed by acetolactate synthase I/II/III large subunit: Deba_0336; acetolactate synthase I/III small subunit: Deba_0337.
2. 2-(alpha-Hydroxyethyl)thiamine diphosphate + Enzyme N6-(lipoyl)lysine => [Dihydrolipoyllysine-residue acetyltransferase] S-acetyldihydrolipoyllysine + Thiamin diphosphate. Reaction R03270. No gene is listed for this step.
3. [Dihydrolipoyllysine-residue acetyltransferase] S-acetyldihydrolipoyllysine => Acetyl-CoA + Enzyme N6-(dihydrolipoyl)lysine. Acetyl-CoA + Enzyme N6-(dihydrolipoyl)lysine <=> CoA + [Dihydrolipoyllysine-residue acetyltransferase] S-acetyldihydrolipoyllysine (R02569, EC 2.3.1.12). Catalysed by pyruvate dehydrogenase E2 component (dihydrolipoyllysine-residue acetyltransferase): Deba_2980.
* Alternative to steps 1-3: Pyruvate <=> Acetyl-CoA. Pyruvate + CoA + NAD+ <=> Acetyl-CoA + CO2 + NADH + H+ (R00209, EC 1.2.1.104). Catalysed by dihydrolipoyl dehydrogenase: Deba_2198, Deba_2981; pyruvate dehydrogenase E2 component (dihydrolipoyllysine-residue acetyltransferase): Deba_2980. Alternatively: 2 Reduced ferredoxin + Acetyl-CoA + CO2 + 2 H+ <=> 2 Oxidized ferredoxin + Pyruvate + CoA (R01196, EC 1.2.7.1, 1.2.7.11). Catalysed by pyruvate ferredoxin oxidoreductase alpha subunit: Deba_3202; pyruvate ferredoxin oxidoreductase beta subunit: Deba_3201; pyruvate ferredoxin oxidoreductase delta subunit: Deba_3203; pyruvate ferredoxin oxidoreductase gamma subunit: Deba_3204; 2-oxoglutarate/2-oxoacid ferredoxin oxidoreductase subunit alpha: Deba_1038, Deba_1953, Deba_2361, Deba_2851; 2-oxoglutarate/2-oxoacid ferredoxin oxidoreductase subunit beta: Deba_1037, Deba_1952, Deba_2362, Deba_2850.
4. Enzyme N6-(dihydrolipoyl)lysine <=> Enzyme N6-(lipoyl)lysine. Reaction R07618 (Deba_2198, Deba_2981), as in step 6 of module M00009.

Phosphatidylethanolamine (PE) biosynthesis, PA => PS => PE (module M00093, complete in this genome)
1. Phosphatidate <=> CDP-diacylglycerol. CTP + Phosphatidate <=> Diphosphate + CDP-diacylglycerol (R01799, EC 2.7.7.41). Catalysed by phosphatidate cytidylyltransferase: Deba_0745.
2. CDP-diacylglycerol <=> Phosphatidylserine. CDP-diacylglycerol + L-Serine <=> CMP + Phosphatidylserine (R01800, EC 2.7.8.8). Catalysed by CDP-diacylglycerol---serine O-phosphatidyltransferase: Deba_0752.
3. Phosphatidylserine <=> Phosphatidylethanolamine. Phosphatidylserine <=> Phosphatidylethanolamine + CO2 (R02055, EC 4.1.1.65). Catalysed by phosphatidylserine decarboxylase: Deba_0619, Deba_0751.

Arginine biosynthesis, ornithine => arginine (module M00844, complete in this genome)
1. Carbamoyl phosphate + L-Ornithine <=> L-Citrulline. Carbamoyl phosphate + L-Ornithine <=> Orthophosphate + L-Citrulline (R01398, EC 2.1.3.3). Catalysed by ornithine carbamoyltransferase: Deba_1882.
2. L-Citrulline + L-Aspartate <=> N-(L-Arginino)succinate. ATP + L-Citrulline + L-Aspartate <=> AMP + Diphosphate + N-(L-Arginino)succinate (R01954, EC 6.3.4.5). Catalysed by argininosuccinate synthase: Deba_1881.
3. N-(L-Arginino)succinate <=> L-Arginine + Fumarate. N-(L-Arginino)succinate <=> Fumarate + L-Arginine (R01086, EC 4.3.2.1). Catalysed by argininosuccinate lyase: Deba_1880.

Glycogen biosynthesis, glucose-1P => glycogen/starch (module M00854, complete in this genome)
1. D-Glucose 1-phosphate <=> UDP-glucose. Reaction R00289. No gene is listed for this step.
2. UDP-glucose <=> Amylose. Reaction R00292. No gene is listed for this step.
3. From the substrate of step 1: D-Glucose 1-phosphate <=> ADP-glucose. ATP + D-Glucose 1-phosphate <=> Diphosphate + ADP-glucose (R00948, EC 2.7.7.27). Catalysed by glucose-1-phosphate adenylyltransferase: Deba_1542.
4. ADP-glucose <=> Amylose. ADP-glucose + Amylose <=> ADP + Amylose (R02421, EC 2.4.1.21). Catalysed by starch synthase: Deba_1479, Deba_2637.
5. Amylose <=> Starch (R02110, EC 2.4.1.18). Catalysed by 1,4-alpha-glucan branching enzyme: Deba_0344.

GDP-Man biosynthesis, Fru-6P => GDP-Man (module M01000, complete in this genome)
1. D-Fructose 6-phosphate <=> D-Mannose 6-phosphate. D-Mannose 6-phosphate <=> D-Fructose 6-phosphate (R00772, EC 5.3.1.8). Catalysed by mannose-6-phosphate isomerase: Deba_2696.
2. D-Mannose 6-phosphate <=> D-Mannose 1-phosphate (R01818, EC 5.4.2.8). Catalysed by phosphomannomutase / phosphoglucomutase: Deba_2695.
3. D-Mannose 1-phosphate <=> GDP-mannose. GTP + D-Mannose 1-phosphate <=> Diphosphate + GDP-mannose (R00885, EC 2.7.7.13). Catalysed by mannose-1-phosphate guanylyltransferase: Deba_0808; mannose-1-phosphate guanylyltransferase: Deba_2698.

Cysteine biosynthesis, serine => cysteine (module M00021, complete in this genome)
1. L-Serine <=> O-Acetyl-L-serine. L-Serine + Acetyl-CoA <=> O-Acetyl-L-serine + CoA (R00586, EC 2.3.1.30). Catalysed by serine O-acetyltransferase: Deba_1177.
2. O-Acetyl-L-serine + Hydrogen sulfide <=> L-Cysteine. O-Acetyl-L-serine + Hydrogen sulfide <=> L-Cysteine + Acetate (R00897, EC 2.5.1.47). Catalysed by cysteine synthase: Deba_1178.

Phosphate acetyltransferase-acetate kinase pathway, acetyl-CoA => acetate (module M00579, complete in this genome)
1. Acetyl-CoA <=> Acetyl phosphate. Acetyl-CoA + Orthophosphate <=> CoA + Acetyl phosphate (R00230, EC 2.3.1.8). Catalysed by phosphate acetyltransferase: Deba_1380.
2. Acetyl phosphate <=> Acetate. ATP + Acetate <=> ADP + Acetyl phosphate (R00315, EC 2.7.2.1). Catalysed by acetate kinase: Deba_1379.

CAM (Crassulacean acid metabolism), light (module M00169, complete in this genome)
1. (S)-Malate <=> Pyruvate + CO2. (S)-Malate + NADP+ <=> Pyruvate + CO2 + NADPH + H+ (R00216, EC 1.1.1.40). Catalysed by malate dehydrogenase (oxaloacetate-decarboxylating)(NADP+): Deba_2141.
2. Pyruvate <=> Phosphoenolpyruvate. ATP + Pyruvate + Orthophosphate <=> AMP + Phosphoenolpyruvate + Diphosphate (R00206, EC 2.7.9.1). Catalysed by pyruvate, orthophosphate dikinase: Deba_1385.

UDP-GlcA/GalA biosynthesis, UDP-Glc => UDP-GlcA => UDP-GalA (module M00999, complete in this genome)
1. UDP-glucose <=> UDP-glucuronate. UDP-glucose + H2O + 2 NAD+ <=> UDP-glucuronate + 2 NADH + 2 H+ (R00286, EC 1.1.1.22). Catalysed by UDPglucose 6-dehydrogenase: Deba_2080.
2. UDP-glucuronate <=> UDP-D-galacturonate (R01385, EC 5.1.3.6). Catalysed by UDP-glucuronate 4-epimerase: Deba_2773.

Reductive citrate cycle (Arnon-Buchanan cycle) (module M00173, partly present)
1. Acetyl-CoA <=> Pyruvate. Reaction R01196 (Deba_3202, Deba_3201, Deba_3203, Deba_3204, Deba_1038, Deba_1953, Deba_2361, Deba_2851, Deba_1037, Deba_1952, Deba_2362, Deba_2850), as in the alternative to steps 1-3 of module M00307.
2. Pyruvate <=> Phosphoenolpyruvate. ATP + Pyruvate + H2O <=> AMP + Phosphoenolpyruvate + Orthophosphate (R00199, EC 2.7.9.2). Catalysed by pyruvate, water dikinase: Deba_3064. Alternatively: Reaction R00206 (Deba_1385), as in step 2 of module M00169.
3. Phosphoenolpyruvate <=> Oxaloacetate. Reaction R00345. No gene is listed for this step.
* Alternative to steps 2-3: Pyruvate <=> Oxaloacetate. ATP + Pyruvate + HCO3- <=> ADP + Orthophosphate + Oxaloacetate (R00344, EC 6.4.1.1). Catalysed by pyruvate carboxylase subunit B: Deba_1368.
4. Oxaloacetate <=> (S)-Malate. Reaction R00342 (Deba_1366), as in step 10 of module M00009.
5. (S)-Malate <=> Fumarate. Reaction R01082 (Deba_1093, Deba_1092), as in step 9 of module M00009.
6. Fumarate <=> Succinate. Reaction R02164 (Deba_1089, Deba_1088, Deba_1091, Deba_1090), as in step 8 of module M00009.
7. Succinate <=> Succinyl-CoA. Reaction R00405 (Deba_1184, Deba_1185), as in step 7 of module M00009.
8. Succinyl-CoA <=> 2-Oxoglutarate. Reaction R01197 (Deba_1038, Deba_1953, Deba_2361, Deba_2851, Deba_1037, Deba_1952, Deba_2362, Deba_2850, Deba_1954, Deba_2360, Deba_2852, Deba_1951, Deba_2363, Deba_2849), as in the alternative to steps 4-5 of module M00009.
9. 2-Oxoglutarate <=> Isocitrate. Reaction R00267 (Deba_1275), as in step 3 of module M00009.
10. Isocitrate <=> cis-Aconitate. Reaction R01900 (Deba_2192), as in step 2 of module M00009.
11. cis-Aconitate <=> Citrate. Reaction R01325 (Deba_2192), as in step 2 of module M00009.
12. Citrate <=> (3S)-Citryl-CoA. Reaction R01322. No gene is listed for this step.
13. (3S)-Citryl-CoA <=> Oxaloacetate + Acetyl-CoA. Reaction R00354. No gene is listed for this step.

Cobalamin biosynthesis, anaerobic, uroporphyrinogen III => sirohydrochlorin => cobyrinate a,c-diamide (module M00924, partly present)
1. Uroporphyrinogen III <=> Precorrin 2. 2 S-Adenosyl-L-methionine + Uroporphyrinogen III <=> 2 S-Adenosyl-L-homocysteine + Precorrin 2 (R03194, EC 2.1.1.107). Catalysed by uroporphyrinogen III methyltransferase / synthase: Deba_0815.
2. Precorrin 2 <=> Sirohydrochlorin. Precorrin 2 + NAD+ <=> Sirohydrochlorin + NADH + H+ (R03947, EC 1.3.1.76). Catalysed by precorrin-2 dehydrogenase: Deba_0329.
3. Sirohydrochlorin <=> Cobalt-sirohydrochlorin. Sirohydrochlorin + Cobalt ion <=> Cobalt-sirohydrochlorin + 2 H+ (R05807, EC 4.99.1.3). Catalysed by sirohydrochlorin cobaltochelatase: Deba_2464, Deba_2752.
4. Cobalt-sirohydrochlorin <=> Cobalt-factor III. Cobalt-sirohydrochlorin + S-Adenosyl-L-methionine <=> Cobalt-factor III + S-Adenosyl-L-homocysteine (R05808, EC 2.1.1.151). Catalysed by precorrin-2/cobalt-factor-2 C20-methyltransferase: Deba_2458.
5. Cobalt-factor III <=> Cobalt-precorrin 4. S-Adenosyl-L-methionine + Cobalt-factor III + Reduced acceptor <=> S-Adenosyl-L-homocysteine + Cobalt-precorrin 4 + Acceptor (R11580, EC 2.1.1.272). Catalysed by precorrin-3B C17-methyltransferase / cobalt-factor III methyltransferase: Deba_2463.
6. Cobalt-precorrin 4 <=> Cobalt-precorrin 5A. Cobalt-precorrin 4 + S-Adenosyl-L-methionine <=> Cobalt-precorrin 5A + S-Adenosyl-L-homocysteine (R05810, EC 2.1.1.271). Catalysed by precorrin-4/cobalt-precorrin-4 C11-methyltransferase: Deba_2461.
7. Cobalt-precorrin 5A <=> Cobalt-precorrin 5B. Cobalt-precorrin 5A + H2O <=> Cobalt-precorrin 5B + Acetaldehyde (R07772, EC 3.7.1.12). Catalysed by cobalt-precorrin 5A hydrolase: Deba_2462.
8. Cobalt-precorrin 5B <=> Cobalt-precorrin 6. Cobalt-precorrin 5B + S-Adenosyl-L-methionine <=> Cobalt-precorrin 6 + S-Adenosyl-L-homocysteine (R07773, EC 2.1.1.195). Catalysed by cobalt-precorrin-5B (C1)-methyltransferase: Deba_2459.
9. Cobalt-precorrin 6 <=> Cobalt-dihydro-precorrin 6. Reaction R05812. No gene is listed for this step.
10. Cobalt-dihydro-precorrin 6 <=> Cobalt-precorrin 7. Cobalt-dihydro-precorrin 6 + S-Adenosyl-L-methionine <=> Cobalt-precorrin 7 + S-Adenosyl-L-homocysteine + CO2 (R07774, EC 2.1.1.196). Catalysed by precorrin-6B C5,15-methyltransferase / cobalt-precorrin-6B C5,C15-methyltransferase: Deba_2460.
11. Cobalt-precorrin 7 <=> Cobalt-precorrin 8. Cobalt-precorrin 7 + S-Adenosyl-L-methionine <=> Cobalt-precorrin 8 + S-Adenosyl-L-homocysteine (R07775, EC 2.1.1.289). Catalysed by precorrin-6B C5,15-methyltransferase / cobalt-precorrin-6B C5,C15-methyltransferase: Deba_2460.
12. Cobalt-precorrin 8 <=> Cobyrinate (R05814, EC 5.4.99.60). Catalysed by precorrin-8X/cobalt-precorrin-8 methylmutase: Deba_2457.
13. Cobyrinate <=> Cob(II)yrinate a,c diamide. Cobyrinate + 2 L-Glutamine + 2 ATP + 2 H2O <=> Cob(II)yrinate a,c diamide + 2 L-Glutamate + 2 ADP + 2 Orthophosphate (R05815, EC 6.3.5.11). Catalysed by cobyrinic acid a,c-diamide synthase: Deba_0958, Deba_2456.

Reductive pentose phosphate cycle (Calvin cycle) (module M00165, partly present)
1. CO2 + D-Ribulose 1,5-bisphosphate <=> 3-Phospho-D-glycerate. Reaction R00024. No gene is listed for this step.
2. 3-Phospho-D-glycerate <=> 3-Phospho-D-glyceroyl phosphate. Reaction R01512 (Deba_0117, Deba_1967), as in step 7 of module M00001.
3. 3-Phospho-D-glyceroyl phosphate <=> D-Glyceraldehyde 3-phosphate. Reaction R01061 (Deba_0537), as in step 6 of module M00001.
4. D-Glyceraldehyde 3-phosphate <=> Glycerone phosphate. Reaction R01015 (Deba_1968), as in step 5 of module M00001.
5. D-Glyceraldehyde 3-phosphate + Glycerone phosphate <=> D-Fructose 1,6-bisphosphate. Reaction R01068 (Deba_2234), as in step 4 of module M00001.
6. D-Fructose 1,6-bisphosphate <=> D-Fructose 6-phosphate. D-Fructose 1,6-bisphosphate + H2O <=> D-Fructose 6-phosphate + Orthophosphate (R00762, EC 3.1.3.11). Catalysed by fructose-1,6-bisphosphatase I: Deba_0942.
7. D-Fructose 6-phosphate + D-Glyceraldehyde 3-phosphate <=> D-Erythrose 4-phosphate + D-Xylulose 5-phosphate. Reaction R01067 (Deba_0224, Deba_2159, Deba_2160), as in step 8 of module M00004.
8. D-Erythrose 4-phosphate + Glycerone phosphate <=> Sedoheptulose 1,7-bisphosphate. Sedoheptulose 1,7-bisphosphate <=> Glycerone phosphate + D-Erythrose 4-phosphate (R01829, EC 4.1.2.13). Catalysed by fructose-bisphosphate aldolase, class II: Deba_2234.
9. From the product of step 7: D-Erythrose 4-phosphate + D-Fructose 6-phosphate <=> Sedoheptulose 7-phosphate + D-Glyceraldehyde 3-phosphate. Reaction R08575 (Deba_1870), as in step 7 of module M00004.
10. From the product of step 8: Sedoheptulose 1,7-bisphosphate <=> Sedoheptulose 7-phosphate. Reaction R01845. No gene is listed for this step.
11. Sedoheptulose 7-phosphate + D-Glyceraldehyde 3-phosphate <=> D-Ribose 5-phosphate + D-Xylulose 5-phosphate. Reaction R01641 (Deba_0224, Deba_2159, Deba_2160), as in step 6 of module M00004.
12. D-Ribose 5-phosphate <=> D-Ribulose 5-phosphate. Reaction R01056 (Deba_2385), as in step 5 of module M00004.
13. From the product of step 11: D-Xylulose 5-phosphate <=> D-Ribulose 5-phosphate. Reaction R01529 (Deba_0366), as in step 4 of module M00004.
14. D-Ribulose 5-phosphate <=> D-Ribulose 1,5-bisphosphate. Reaction R01523. No gene is listed for this step.

Tetrahydrofolate biosynthesis, GTP => THF (module M00126, partly present)
1. GTP <=> Formamidopyrimidine nucleoside triphosphate. GTP + H2O <=> Formamidopyrimidine nucleoside triphosphate (R00428, EC 3.5.4.16). Catalysed by GTP cyclohydrolase IB: Deba_2229.
2. Formamidopyrimidine nucleoside triphosphate <=> 2,5-Diaminopyrimidine nucleoside triphosphate. Formamidopyrimidine nucleoside triphosphate + H2O <=> 2,5-Diaminopyrimidine nucleoside triphosphate + Formate (R05046, EC 3.5.4.16). Catalysed by GTP cyclohydrolase IB: Deba_2229.
3. 2,5-Diaminopyrimidine nucleoside triphosphate <=> 2,5-Diamino-6-(5'-triphosphoryl-3',4'-trihydroxy-2'-oxopentyl)-amino-4-oxopyrimidine (R05048, EC 3.5.4.16). Catalysed by GTP cyclohydrolase IB: Deba_2229.
4. 2,5-Diamino-6-(5'-triphosphoryl-3',4'-trihydroxy-2'-oxopentyl)-amino-4-oxopyrimidine <=> 7,8-Dihydroneopterin 3'-triphosphate. 7,8-Dihydroneopterin 3'-triphosphate + H2O <=> 2,5-Diamino-6-(5'-triphosphoryl-3',4'-trihydroxy-2'-oxopentyl)-amino-4-oxopyrimidine (R04639, EC 3.5.4.16). Catalysed by GTP cyclohydrolase IB: Deba_2229.
5. 7,8-Dihydroneopterin 3'-triphosphate <=> Dihydroneopterin phosphate. Reaction R04638. No gene is listed for this step.
6. Dihydroneopterin phosphate <=> 7,8-Dihydroneopterin. Reaction R04621. No gene is listed for this step.
* Alternative to steps 5-6: 7,8-Dihydroneopterin 3'-triphosphate <=> 7,8-Dihydroneopterin. 7,8-Dihydroneopterin 3'-triphosphate + 3 H2O <=> 7,8-Dihydroneopterin + 3 Orthophosphate (R04620, EC 3.1.3.1). Catalysed by alkaline phosphatase: Deba_2477.
7. 7,8-Dihydroneopterin <=> 6-(Hydroxymethyl)-7,8-dihydropterin. Reaction R03504. No gene is listed for this step.
8. 6-(Hydroxymethyl)-7,8-dihydropterin <=> 6-Hydroxymethyl-7,8-dihydropterin diphosphate. ATP + 6-(Hydroxymethyl)-7,8-dihydropterin <=> AMP + 6-Hydroxymethyl-7,8-dihydropterin diphosphate (R03503, EC 2.7.6.3). Catalysed by 2-amino-4-hydroxy-6-hydroxymethyldihydropteridine diphosphokinase: Deba_1872.
9. From the product of step 7: 6-(Hydroxymethyl)-7,8-dihydropterin <=> Dihydropteroate. 6-(Hydroxymethyl)-7,8-dihydropterin + 4-Aminobenzoate <=> Dihydropteroate + H2O (R03066, EC 2.5.1.15). Catalysed by dihydropteroate synthase: Deba_0763.
10. From the product of step 8: 6-Hydroxymethyl-7,8-dihydropterin diphosphate <=> Dihydropteroate. 6-Hydroxymethyl-7,8-dihydropterin diphosphate + 4-Aminobenzoate <=> Diphosphate + Dihydropteroate (R03067, EC 2.5.1.15). Catalysed by dihydropteroate synthase: Deba_0763.
11. Dihydropteroate <=> Dihydrofolate. ATP + Dihydropteroate + L-Glutamate <=> ADP + Orthophosphate + Dihydrofolate (R02237, EC 6.3.2.12, 6.3.2.17). Catalysed by dihydrofolate synthase / folylpolyglutamate synthase: Deba_0817.
12. Dihydrofolate <=> Tetrahydrofolate. Reaction R00936 or R00939. No gene is listed for this step.

De novo purine biosynthesis, PRPP + glutamine => IMP (module M00048, partly present)
1. 5-Phospho-alpha-D-ribose 1-diphosphate + L-Glutamine <=> 5-Phosphoribosylamine. 5-Phosphoribosylamine + Diphosphate + L-Glutamate <=> L-Glutamine + 5-Phospho-alpha-D-ribose 1-diphosphate + H2O (R01072, EC 2.4.2.14). Catalysed by amidophosphoribosyltransferase: Deba_3125.
2. 5-Phosphoribosylamine <=> 5'-Phosphoribosylglycinamide. ATP + 5-Phosphoribosylamine + Glycine <=> ADP + Orthophosphate + 5'-Phosphoribosylglycinamide (R04144, EC 6.3.4.13). Catalysed by phosphoribosylamine---glycine ligase: Deba_0168.
3. 5'-Phosphoribosylglycinamide <=> 5'-Phosphoribosyl-N-formylglycinamide. 10-Formyltetrahydrofolate + 5'-Phosphoribosylglycinamide <=> Tetrahydrofolate + 5'-Phosphoribosyl-N-formylglycinamide (R04325, EC 2.1.2.2). Catalysed by phosphoribosylglycinamide formyltransferase 1: Deba_0579.
4. 5'-Phosphoribosyl-N-formylglycinamide <=> 2-(Formamido)-N1-(5'-phosphoribosyl)acetamidine. ATP + 5'-Phosphoribosyl-N-formylglycinamide + L-Glutamine + H2O <=> ADP + Orthophosphate + 2-(Formamido)-N1-(5'-phosphoribosyl)acetamidine + L-Glutamate (R04463, EC 6.3.5.3). Catalysed by phosphoribosylformylglycinamidine synthase subunit PurQ / glutaminase: Deba_0230; phosphoribosylformylglycinamidine synthase subunit PurSL: Deba_0229.
5. 2-(Formamido)-N1-(5'-phosphoribosyl)acetamidine <=> Aminoimidazole ribotide. ATP + 2-(Formamido)-N1-(5'-phosphoribosyl)acetamidine <=> ADP + Orthophosphate + Aminoimidazole ribotide (R04208, EC 6.3.3.1). Catalysed by phosphoribosylformylglycinamidine cyclo-ligase: Deba_1249.
6. Aminoimidazole ribotide <=> 5-Carboxyamino-1-(5-phospho-D-ribosyl)imidazole. Reaction R07404. No gene is listed for this step.
